# Biosynthesis of secondary metabolites - Palleronia sp. THAF1 (part 1 of 3)
KEGG pathway maru01110
Organism: Palleronia sp. THAF1 (Prokaryotes > Bacteria > Alphaproteobacteria > Palleronia)
Projected from a reference pathway through KEGG orthologs, so not all of it need apply to this organism.
Class: Pathway map

## Valine/isoleucine biosynthesis, pyruvate => valine / 2-oxobutanoate => isoleucine (module M00019, complete in this genome)
(1) Pyruvate <=> (S)-2-Acetolactate. (S)-2-Acetolactate + CO2 <=> 2 Pyruvate (R00226, EC 2.2.1.6). Catalysed by acetolactate synthase I/II/III large subunit: ilvG (FIU81_05560), ilvI (FIU81_10485); acetolactate synthase I/III small subunit: ilvH (FIU81_10490).
(2) (S)-2-Acetolactate <=> 3-Hydroxy-3-methyl-2-oxobutanoic acid (R05071, EC 1.1.1.86). Catalysed by ketol-acid reductoisomerase: ilvC (FIU81_02400).
(3) 3-Hydroxy-3-methyl-2-oxobutanoic acid <=> (R)-2,3-Dihydroxy-3-methylbutanoate. (R)-2,3-Dihydroxy-3-methylbutanoate + NADP+ <=> 3-Hydroxy-3-methyl-2-oxobutanoic acid + NADPH + H+ (R04440, EC 1.1.1.86). Catalysed by ketol-acid reductoisomerase: ilvC.
  Alternative to steps 2-3: (S)-2-Acetolactate => (R)-2,3-Dihydroxy-3-methylbutanoate. (R)-2,3-Dihydroxy-3-methylbutanoate + NADP+ <=> (S)-2-Acetolactate + NADPH + H+ (R04439, EC 1.1.1.86). Catalysed by ketol-acid reductoisomerase: ilvC.
(4) (R)-2,3-Dihydroxy-3-methylbutanoate <=> 3-Methyl-2-oxobutanoic acid. (R)-2,3-Dihydroxy-3-methylbutanoate <=> 3-Methyl-2-oxobutanoic acid + H2O (R04441, EC 4.2.1.9). Catalysed by dihydroxy-acid dehydratase: ilvD (FIU81_00105).
(5) 3-Methyl-2-oxobutanoic acid <=> L-Valine. L-Valine + 2-Oxoglutarate <=> 3-Methyl-2-oxobutanoic acid + L-Glutamate (R01214, EC 2.6.1.42). Catalysed by branched-chain amino acid aminotransferase: ilvE1 (FIU81_04270), ilvE2 (FIU81_14990), ilvE3 (FIU81_15965).
(6) New starting compound: 2-Oxobutanoate <=> (S)-2-Aceto-2-hydroxybutanoate. Pyruvate + 2-Oxobutanoate <=> (S)-2-Aceto-2-hydroxybutanoate + CO2 (R08648, EC 2.2.1.6). Catalysed by acetolactate synthase I/II/III large subunit: ilvG, ilvI; acetolactate synthase I/III small subunit: ilvH.
(7) (S)-2-Aceto-2-hydroxybutanoate <=> (R)-3-Hydroxy-3-methyl-2-oxopentanoate (R05069, EC 1.1.1.86). Catalysed by ketol-acid reductoisomerase: ilvC.
(8) (R)-3-Hydroxy-3-methyl-2-oxopentanoate <=> (R)-2,3-Dihydroxy-3-methylpentanoate. (R)-2,3-Dihydroxy-3-methylpentanoate + NADP+ <=> (R)-3-Hydroxy-3-methyl-2-oxopentanoate + NADPH + H+ (R05068, EC 1.1.1.86). Catalysed by ketol-acid reductoisomerase: ilvC.
(9) (R)-2,3-Dihydroxy-3-methylpentanoate <=> (S)-3-Methyl-2-oxopentanoic acid. (R)-2,3-Dihydroxy-3-methylpentanoate <=> (S)-3-Methyl-2-oxopentanoic acid + H2O (R05070, EC 4.2.1.9). Catalysed by dihydroxy-acid dehydratase: ilvD.
(10) (S)-3-Methyl-2-oxopentanoic acid <=> L-Isoleucine. L-Isoleucine + 2-Oxoglutarate <=> (S)-3-Methyl-2-oxopentanoic acid + L-Glutamate (R02199, EC 2.6.1.42). Catalysed by branched-chain amino acid aminotransferase: ilvE1, ilvE2, ilvE3.

## C5 isoprenoid biosynthesis, non-mevalonate pathway (module M00096, complete in this genome)
(1) D-Glyceraldehyde 3-phosphate + Pyruvate <=> 1-Deoxy-D-xylulose 5-phosphate. Pyruvate + D-Glyceraldehyde 3-phosphate <=> 1-Deoxy-D-xylulose 5-phosphate + CO2 (R05636, EC 2.2.1.7). Catalysed by 1-deoxy-D-xylulose-5-phosphate synthase: dxs2 (FIU81_14960).
(2) 1-Deoxy-D-xylulose 5-phosphate <=> 2-C-Methyl-D-erythritol 4-phosphate. 2-C-Methyl-D-erythritol 4-phosphate + NADP+ <=> 1-Deoxy-D-xylulose 5-phosphate + NADPH + H+ (R05688, EC 1.1.1.267). Catalysed by 1-deoxy-D-xylulose-5-phosphate reductoisomerase: dxr (FIU81_09415).
(3) 2-C-Methyl-D-erythritol 4-phosphate <=> 4-(Cytidine 5'-diphospho)-2-C-methyl-D-erythritol. 2-C-Methyl-D-erythritol 4-phosphate + CTP <=> 4-(Cytidine 5'-diphospho)-2-C-methyl-D-erythritol + Diphosphate (R05633, EC 2.7.7.60). Catalysed by 2-C-methyl-D-erythritol 4-phosphate cytidylyltransferase / 2-C-methyl-D-erythritol 2,4-cyclodiphosphate synthase: ispDF (FIU81_07820).
(4) 4-(Cytidine 5'-diphospho)-2-C-methyl-D-erythritol <=> 2-Phospho-4-(cytidine 5'-diphospho)-2-C-methyl-D-erythritol. 4-(Cytidine 5'-diphospho)-2-C-methyl-D-erythritol + ATP <=> 2-Phospho-4-(cytidine 5'-diphospho)-2-C-methyl-D-erythritol + ADP (R05634, EC 2.7.1.148). Catalysed by 4-diphosphocytidyl-2-C-methyl-D-erythritol kinase: ispE (FIU81_14050).
(5) 2-Phospho-4-(cytidine 5'-diphospho)-2-C-methyl-D-erythritol <=> 2-C-Methyl-D-erythritol 2,4-cyclodiphosphate. 2-Phospho-4-(cytidine 5'-diphospho)-2-C-methyl-D-erythritol <=> 2-C-Methyl-D-erythritol 2,4-cyclodiphosphate + CMP (R05637, EC 4.6.1.12). Catalysed by 2-C-methyl-D-erythritol 4-phosphate cytidylyltransferase / 2-C-methyl-D-erythritol 2,4-cyclodiphosphate synthase: ispDF.
(6) 2-C-Methyl-D-erythritol 2,4-cyclodiphosphate <=> 1-Hydroxy-2-methyl-2-butenyl 4-diphosphate. 2-C-Methyl-D-erythritol 2,4-cyclodiphosphate + 2 Reduced ferredoxin <=> 1-Hydroxy-2-methyl-2-butenyl 4-diphosphate + H2O + 2 Oxidized ferredoxin (R08689, EC 1.17.7.1). Catalysed by (E)-4-hydroxy-3-methylbut-2-enyl-diphosphate synthase: ispG (FIU81_09735). Alternatively: 1-Hydroxy-2-methyl-2-butenyl 4-diphosphate + H2O + Oxidized flavodoxin <=> 2-C-Methyl-D-erythritol 2,4-cyclodiphosphate + Reduced flavodoxin (R10859, EC 1.17.7.3). Catalysed by (E)-4-hydroxy-3-methylbut-2-enyl-diphosphate synthase: ispG.
(7) 1-Hydroxy-2-methyl-2-butenyl 4-diphosphate <=> Isopentenyl diphosphate. 1-Hydroxy-2-methyl-2-butenyl 4-diphosphate + 2 Reduced ferredoxin + 2 H+ <=> Isopentenyl diphosphate + 2 Oxidized ferredoxin + H2O (R05884, EC 1.17.7.4). Catalysed by 4-hydroxy-3-methylbut-2-en-1-yl diphosphate reductase: ispH (FIU81_13700).
(8) Isopentenyl diphosphate <=> Dimethylallyl diphosphate (R01123, EC 5.3.3.2). Catalysed by isopentenyl-diphosphate Delta-isomerase: idi (FIU81_13805).

## Shikimate pathway, phosphoenolpyruvate + erythrose-4P => chorismate (module M00022, complete in this genome)
(1) Phosphoenolpyruvate + D-Erythrose 4-phosphate <=> 2-Dehydro-3-deoxy-D-arabino-heptonate 7-phosphate. Phosphoenolpyruvate + D-Erythrose 4-phosphate + H2O <=> 2-Dehydro-3-deoxy-D-arabino-heptonate 7-phosphate + Orthophosphate (R01826, EC 2.5.1.54). Catalysed by 3-deoxy-7-phosphoheptulonate synthase: aroH (FIU81_07060).
(2) 2-Dehydro-3-deoxy-D-arabino-heptonate 7-phosphate <=> 3-Dehydroquinate. 2-Dehydro-3-deoxy-D-arabino-heptonate 7-phosphate <=> 3-Dehydroquinate + Orthophosphate (R03083, EC 4.2.3.4). Catalysed by 3-dehydroquinate synthase: aroB (FIU81_07315).
(3) 3-Dehydroquinate <=> 3-Dehydroshikimate. 3-Dehydroquinate <=> 3-Dehydroshikimate + H2O (R03084, EC 4.2.1.10). Catalysed by 3-dehydroquinate dehydratase II: aroQ (FIU81_07130).
(4) 3-Dehydroshikimate <=> Shikimate. Shikimate + NADP+ <=> 3-Dehydroshikimate + NADPH + H+ (R02413, EC 1.1.1.25). Catalysed by shikimate dehydrogenase: aroE2 (FIU81_15855).
(5) Shikimate <=> Shikimate 3-phosphate. ATP + Shikimate <=> ADP + Shikimate 3-phosphate (R02412, EC 2.7.1.71). Catalysed by shikimate kinase: aroK (FIU81_07320).
(6) Shikimate 3-phosphate <=> 5-O-(1-Carboxyvinyl)-3-phosphoshikimate. Phosphoenolpyruvate + Shikimate 3-phosphate <=> Orthophosphate + 5-O-(1-Carboxyvinyl)-3-phosphoshikimate (R03460, EC 2.5.1.19). Catalysed by 3-phosphoshikimate 1-carboxyvinyltransferase: aroA (FIU81_12325).
(7) 5-O-(1-Carboxyvinyl)-3-phosphoshikimate <=> Chorismate. 5-O-(1-Carboxyvinyl)-3-phosphoshikimate <=> Chorismate + Orthophosphate (R01714, EC 4.2.3.5). Catalysed by chorismate synthase: aroC (FIU81_13910).

## Tryptophan biosynthesis, chorismate => tryptophan (module M00023, complete in this genome)
(1) Chorismate <=> Anthranilate. Chorismate + Ammonia <=> Anthranilate + Pyruvate + H2O (R00985, EC 4.1.3.27). Catalysed by anthranilate synthase component I: trpE (FIU81_09315); anthranilate synthase component II: trpG (FIU81_10100). Alternatively: Chorismate + L-Glutamine <=> Anthranilate + Pyruvate + L-Glutamate (R00986, EC 4.1.3.27). Catalysed by anthranilate synthase component I: trpE; anthranilate synthase component II: trpG.
(2) Anthranilate <=> N-(5-Phospho-D-ribosyl)anthranilate. N-(5-Phospho-D-ribosyl)anthranilate + Diphosphate <=> Anthranilate + 5-Phospho-alpha-D-ribose 1-diphosphate (R01073, EC 2.4.2.18). Catalysed by anthranilate phosphoribosyltransferase: trpD (FIU81_10105).
(3) N-(5-Phospho-D-ribosyl)anthranilate <=> 1-(2-Carboxyphenylamino)-1-deoxy-D-ribulose 5-phosphate (R03509, EC 5.3.1.24). Catalysed by phosphoribosylanthranilate isomerase: trpF (FIU81_12290).
(4) 1-(2-Carboxyphenylamino)-1-deoxy-D-ribulose 5-phosphate <=> Indoleglycerol phosphate. 1-(2-Carboxyphenylamino)-1-deoxy-D-ribulose 5-phosphate <=> Indoleglycerol phosphate + CO2 + H2O (R03508, EC 4.1.1.48). Catalysed by indole-3-glycerol phosphate synthase: trpC (FIU81_06075).
(5) Indoleglycerol phosphate <=> L-Tryptophan. L-Serine + Indoleglycerol phosphate <=> L-Tryptophan + D-Glyceraldehyde 3-phosphate + H2O (R02722, EC 4.2.1.20). Catalysed by tryptophan synthase alpha chain: trpA (FIU81_03690); tryptophan synthase beta chain: trpB (FIU81_12275).

## Lycopene biosynthesis, geranylgeranyl-PP => lycopene (module M00097, complete in this genome)
(1) Geranylgeranyl diphosphate <=> Prephytoene diphosphate. 2 Geranylgeranyl diphosphate <=> Diphosphate + Prephytoene diphosphate (R02065, EC 2.5.1.32). Catalysed by 15-cis-phytoene synthase: FIU81_11000, crtB (FIU81_16175).
(2) Prephytoene diphosphate <=> 15-cis-Phytoene. Prephytoene diphosphate <=> Diphosphate + 15-cis-Phytoene (R04218, EC 2.5.1.32). Catalysed by 15-cis-phytoene synthase: FIU81_11000, crtB.
(3) 15-cis-Phytoene <=> 15,9'-dicis-Phytofluene. Reaction R09653. No gene is listed for this step.
(4) 15,9'-dicis-Phytofluene <=> 9,15,9'-tricis-zeta-Carotene. Reaction R09654. No gene is listed for this step.
(5) 9,15,9'-tricis-zeta-Carotene <=> 9,9'-dicis-zeta-Carotene. Reaction R09655. No gene is listed for this step.
(6) 9,9'-dicis-zeta-Carotene <=> 7,9,9'-tricis-Neurosporene. Reaction R09656. No gene is listed for this step.
(7) 7,9,9'-tricis-Neurosporene <=> 7,9,7',9'-tetracis-Lycopene. Reaction R09658. No gene is listed for this step.
(8) 7,9,7',9'-tetracis-Lycopene <=> Lycopene. Reaction R07512. No gene is listed for this step.
(9) From the product of step 2: 15-cis-Phytoene <=> all-trans-Phytofluene. 15-cis-Phytoene + Acceptor <=> all-trans-Phytofluene + Reduced acceptor (R09692, EC 1.3.99.28, 1.3.99.29, 1.3.99.31). Catalysed by phytoene desaturase: crtI (FIU81_16180).
(10) all-trans-Phytofluene <=> all-trans-zeta-Carotene. all-trans-Phytofluene + Acceptor <=> all-trans-zeta-Carotene + Reduced acceptor (R04787, EC 1.3.99.28, 1.3.99.29, 1.3.99.31). Catalysed by phytoene desaturase: crtI.
(11) all-trans-zeta-Carotene <=> all-trans-Neurosporene. all-trans-zeta-Carotene + Reduced acceptor + Oxygen <=> all-trans-Neurosporene + 2 H2O + Acceptor (R04798, EC 1.3.99.26, 1.3.99.28, 1.3.99.31). Catalysed by phytoene desaturase: crtI.
(12) all-trans-Neurosporene <=> Lycopene. all-trans-Neurosporene + Reduced acceptor + Oxygen <=> Lycopene + Acceptor + 2 H2O (R04800, EC 1.3.99.26, 1.3.99.31). Catalysed by phytoene desaturase: crtI.

## Trehalose biosynthesis, D-glucose-1P => trehalose (module M00565, complete in this genome)
(1) D-Glucose 1-phosphate <=> ADP-glucose. ATP + D-Glucose 1-phosphate <=> Diphosphate + ADP-glucose (R00948, EC 2.7.7.27). Catalysed by glucose-1-phosphate adenylyltransferase: glgC1 (FIU81_06985), glgC2 (FIU81_10965).
(2) ADP-glucose <=> Amylose. ADP-glucose + Amylose <=> ADP + Amylose (R02421, EC 2.4.1.21). Catalysed by starch synthase: glgA1 (FIU81_10960).
(3) Amylose <=> Starch (R02110, EC 2.4.1.18). Catalysed by 1,4-alpha-glucan branching enzyme: glgB (FIU81_10970).
(4) Starch <=> Maltodextrin. Starch + n H2O <=> (n+1) Maltodextrin (R11261, EC 3.2.1.68). Catalysed by isoamylase: glgX1 (FIU81_06980), glgX2 (FIU81_10955).
(5) Maltodextrin <=> 1-alpha-D-[(1->4)-alpha-D-Glucosyl](n-1)-alpha-D-glucopyranoside (R01824, EC 5.4.99.15). Catalysed by (1->4)-alpha-D-glucan 1-alpha-D-glucosylmutase: treY (FIU81_12205).
(6) 1-alpha-D-[(1->4)-alpha-D-Glucosyl](n-1)-alpha-D-glucopyranoside <=> alpha,alpha-Trehalose. 1-alpha-D-[(1->4)-alpha-D-Glucosyl](n-1)-alpha-D-glucopyranoside + H2O <=> alpha,alpha-Trehalose + Maltodextrin (R11256, EC 3.2.1.141). Catalysed by maltooligosyltrehalose trehalohydrolase: treZ (FIU81_12210).

## Spirilloxanthin biosynthesis, bacteria, lycopene => spirilloxanthin (module M01039, complete in this genome)
(1) Lycopene <=> 1-Hydroxy-1,2-dihydrolycopene. Lycopene + H2O <=> 1-Hydroxy-1,2-dihydrolycopene (R07519, EC 4.2.1.131). Catalysed by carotenoid 1,2-hydratase: crtC (FIU81_13885).
(2) 1-Hydroxy-1,2-dihydrolycopene <=> 3,4-Dehydrorhodopin. 1-Hydroxy-1,2-dihydrolycopene + Acceptor <=> 3,4-Dehydrorhodopin + Reduced acceptor (R07520, EC 1.3.99.27). Catalysed by 1-hydroxycarotenoid 3,4-desaturase: crtD (FIU81_13880).
(3) 3,4-Dehydrorhodopin <=> Anhydrorhodovibrin. 3,4-Dehydrorhodopin + S-Adenosyl-L-methionine <=> Anhydrorhodovibrin + S-Adenosyl-L-homocysteine (R07521, EC 2.1.1.210). Catalysed by demethylspheroidene O-methyltransferase: crtF (FIU81_13870).
(4) Anhydrorhodovibrin <=> Rhodovibrin. Anhydrorhodovibrin + H2O <=> Rhodovibrin (R07522, EC 4.2.1.131). Catalysed by carotenoid 1,2-hydratase: crtC.
(5) Rhodovibrin <=> Hydroxyspirilloxanthin (R07523, EC 1.3.99.27). Catalysed by 1-hydroxycarotenoid 3,4-desaturase: crtD.
(6) Hydroxyspirilloxanthin <=> Spirilloxanthin. Hydroxyspirilloxanthin + S-Adenosyl-L-methionine <=> Spirilloxanthin + S-Adenosyl-L-homocysteine (R07524, EC 2.1.1.210). Catalysed by demethylspheroidene O-methyltransferase: crtF.

## Leucine biosynthesis, 2-oxoisovalerate => 2-oxoisocaproate (module M00432, complete in this genome)
(1) 3-Methyl-2-oxobutanoic acid + Acetyl-CoA <=> alpha-Isopropylmalate. alpha-Isopropylmalate + CoA <=> Acetyl-CoA + 3-Methyl-2-oxobutanoic acid + H2O (R01213, EC 2.3.3.13). Catalysed by 2-isopropylmalate synthase: leuA1 (FIU81_08375), leuA2 (FIU81_11005).
(2) alpha-Isopropylmalate <=> (2R,3S)-3-Isopropylmalate. alpha-Isopropylmalate <=> 2-Isopropylmaleate + H2O (R03968, EC 4.2.1.33). Catalysed by 3-isopropylmalate/(R)-2-methylmalate dehydratase large subunit: leuC (FIU81_00385); 3-isopropylmalate/(R)-2-methylmalate dehydratase small subunit: leuD (FIU81_00380). Then: (2R,3S)-3-Isopropylmalate <=> 2-Isopropylmaleate + H2O (R04001, EC 4.2.1.33). Catalysed by 3-isopropylmalate/(R)-2-methylmalate dehydratase large subunit: leuC; 3-isopropylmalate/(R)-2-methylmalate dehydratase small subunit: leuD.
(3) (2R,3S)-3-Isopropylmalate => 4-Methyl-2-oxopentanoate. (2R,3S)-3-Isopropylmalate + NAD+ <=> (2S)-2-Isopropyl-3-oxosuccinate + NADH + H+ (R04426, EC 1.1.1.85). Catalysed by 3-isopropylmalate dehydrogenase: leuB (FIU81_00365). Then: 4-Methyl-2-oxopentanoate + CO2 <=> (2S)-2-Isopropyl-3-oxosuccinate (R01652). Non-enzymatic.

## dTDP-L-Rha biosynthesis, Glc-1P => dTDP-L-Rha (module M00793, complete in this genome)
(1) D-Glucose 1-phosphate <=> dTDP-glucose. dTTP + D-Glucose 1-phosphate <=> Diphosphate + dTDP-glucose (R02328, EC 2.7.7.24). Catalysed by glucose-1-phosphate thymidylyltransferase: rmlA (FIU81_16315).
(2) dTDP-glucose <=> dTDP-4-oxo-6-deoxy-D-glucose. dTDP-glucose <=> dTDP-4-oxo-6-deoxy-D-glucose + H2O (R06513, EC 4.2.1.46). Catalysed by dTDP-glucose 4,6-dehydratase: rffG (FIU81_16325).
(3) dTDP-4-oxo-6-deoxy-D-glucose <=> dTDP-4-dehydro-beta-L-rhamnose (R06514, EC 5.1.3.13). Catalysed by dTDP-4-dehydrorhamnose 3,5-epimerase: rfbC (FIU81_16330).
(4) dTDP-4-dehydro-beta-L-rhamnose <=> dTDP-L-rhamnose. dTDP-L-rhamnose + NADP+ <=> dTDP-4-dehydro-beta-L-rhamnose + NADPH + H+ (R02777, EC 1.1.1.133). Catalysed by dTDP-4-dehydrorhamnose reductase: rfbD (FIU81_16320).

## C10-C20 isoprenoid biosynthesis, bacteria (module M00364, complete in this genome)
(1) Dimethylallyl diphosphate + Isopentenyl diphosphate <=> Geranyl diphosphate. Dimethylallyl diphosphate + Isopentenyl diphosphate <=> Diphosphate + Geranyl diphosphate (R01658, EC 2.5.1.1). Catalysed by farnesyl diphosphate synthase: ispA (FIU81_14965); geranylgeranyl diphosphate synthase, type II: FIU81_13875.
(2) Geranyl diphosphate + Isopentenyl diphosphate <=> trans,trans-Farnesyl diphosphate. Geranyl diphosphate + Isopentenyl diphosphate <=> Diphosphate + trans,trans-Farnesyl diphosphate (R02003, EC 2.5.1.10). Catalysed by farnesyl diphosphate synthase: ispA; geranylgeranyl diphosphate synthase, type II: FIU81_13875.
(3) trans,trans-Farnesyl diphosphate + Isopentenyl diphosphate <=> Geranylgeranyl diphosphate. trans,trans-Farnesyl diphosphate + Isopentenyl diphosphate <=> Diphosphate + Geranylgeranyl diphosphate (R02061, EC 2.5.1.29). Catalysed by geranylgeranyl diphosphate synthase, type II: FIU81_13875.

## Cysteine biosynthesis, serine => cysteine (module M00021, complete in this genome)
(1) L-Serine <=> O-Acetyl-L-serine. L-Serine + Acetyl-CoA <=> O-Acetyl-L-serine + CoA (R00586, EC 2.3.1.30). Catalysed by serine O-acetyltransferase: cysE (FIU81_06250).
(2) O-Acetyl-L-serine + Hydrogen sulfide <=> L-Cysteine. O-Acetyl-L-serine + Hydrogen sulfide <=> L-Cysteine + Acetate (R00897, EC 2.5.1.47). Catalysed by cysteine synthase: cysK (FIU81_10840).

## Histidine biosynthesis, PRPP => histidine (module M00026, partly present)
(1) 5-Phospho-alpha-D-ribose 1-diphosphate <=> 1-(5-Phospho-D-ribosyl)-ATP. 1-(5-Phospho-D-ribosyl)-ATP + Diphosphate <=> ATP + 5-Phospho-alpha-D-ribose 1-diphosphate (R01071, EC 2.4.2.17). Catalysed by ATP phosphoribosyltransferase: hisG (FIU81_03535); ATP phosphoribosyltransferase regulatory subunit: hisZ (FIU81_03530).
(2) 1-(5-Phospho-D-ribosyl)-ATP <=> Phosphoribosyl-AMP. 1-(5-Phospho-D-ribosyl)-ATP + H2O <=> Phosphoribosyl-AMP + Diphosphate (R04035, EC 3.6.1.31). Catalysed by phosphoribosyl-ATP pyrophosphohydrolase: hisE (FIU81_06340).
(3) Phosphoribosyl-AMP <=> 5-(5-Phospho-D-ribosylaminoformimino)-1-(5-phosphoribosyl)-imidazole-4-carboxamide. Phosphoribosyl-AMP + H2O <=> 5-(5-Phospho-D-ribosylaminoformimino)-1-(5-phosphoribosyl)-imidazole-4-carboxamide (R04037, EC 3.5.4.19). Catalysed by phosphoribosyl-AMP cyclohydrolase: FIU81_09335.
(4) 5-(5-Phospho-D-ribosylaminoformimino)-1-(5-phosphoribosyl)-imidazole-4-carboxamide <=> N-(5'-Phospho-D-1'-ribulosylformimino)-5-amino-1-(5''-phospho-D-ribosyl)-4-imidazolecarboxamide (R04640, EC 5.3.1.16). Catalysed by phosphoribosylformimino-5-aminoimidazole carboxamide ribotide isomerase: hisA (FIU81_06400).
(5) N-(5'-Phospho-D-1'-ribulosylformimino)-5-amino-1-(5''-phospho-D-ribosyl)-4-imidazolecarboxamide <=> D-erythro-1-(Imidazol-4-yl)glycerol 3-phosphate. N-(5'-Phospho-D-1'-ribulosylformimino)-5-amino-1-(5''-phospho-D-ribosyl)-4-imidazolecarboxamide + L-Glutamine <=> D-erythro-1-(Imidazol-4-yl)glycerol 3-phosphate + 1-(5'-Phosphoribosyl)-5-amino-4-imidazolecarboxamide + L-Glutamate (R04558, EC 4.3.2.10). Catalysed by imidazole glycerol-phosphate synthase subunit HisF: hisF (FIU81_06345); imidazole glycerol-phosphate synthase subunit HisH: hisH1 (FIU81_09720).
(6) D-erythro-1-(Imidazol-4-yl)glycerol 3-phosphate <=> 3-(Imidazol-4-yl)-2-oxopropyl phosphate. D-erythro-1-(Imidazol-4-yl)glycerol 3-phosphate <=> 3-(Imidazol-4-yl)-2-oxopropyl phosphate + H2O (R03457, EC 4.2.1.19). Catalysed by imidazoleglycerol-phosphate dehydratase: hisB (FIU81_09715).
(7) 3-(Imidazol-4-yl)-2-oxopropyl phosphate <=> L-Histidinol phosphate. L-Histidinol phosphate + 2-Oxoglutarate <=> 3-(Imidazol-4-yl)-2-oxopropyl phosphate + L-Glutamate (R03243, EC 2.6.1.9). Catalysed by histidinol-phosphate aminotransferase: hisC1 (FIU81_10185), hisC2 (FIU81_13055).
(8) L-Histidinol phosphate <=> L-Histidinol. Reaction R03013. No gene is listed for this step.
(9) L-Histidinol <=> L-Histidinal. L-Histidinol + NAD+ <=> L-Histidinal + NADH + H+ (R03012, EC 1.1.1.23). Catalysed by histidinol dehydrogenase: hisD (FIU81_03360).
(10) L-Histidinal <=> L-Histidine. L-Histidinal + H2O + NAD+ <=> L-Histidine + NADH + H+ (R01163, EC 1.1.1.23). Catalysed by histidinol dehydrogenase: hisD.

## Riboflavin biosynthesis, plants and bacteria, GTP => riboflavin/FMN/FAD (module M00125, partly present)
(1) GTP <=> 2,5-Diamino-6-(5-phospho-D-ribosylamino)pyrimidin-4(3H)-one. GTP + 4 H2O <=> Formate + 2,5-Diamino-6-(5-phospho-D-ribosylamino)pyrimidin-4(3H)-one + 2 Orthophosphate (R00425, EC 3.5.4.25). Catalysed by GTP cyclohydrolase II: ribA (FIU81_14690); 3,4-dihydroxy 2-butanone 4-phosphate synthase / GTP cyclohydrolase II: ribBA (FIU81_08335).
(2) 2,5-Diamino-6-(5-phospho-D-ribosylamino)pyrimidin-4(3H)-one <=> 5-Amino-6-(5'-phosphoribosylamino)uracil. 2,5-Diamino-6-(5-phospho-D-ribosylamino)pyrimidin-4(3H)-one + H2O <=> 5-Amino-6-(5'-phosphoribosylamino)uracil + Ammonia (R03459, EC 3.5.4.26). Catalysed by diaminohydroxyphosphoribosylaminopyrimidine deaminase / 5-amino-6-(5-phosphoribosylamino)uracil reductase: ribD (FIU81_04895).
(3) 5-Amino-6-(5'-phosphoribosylamino)uracil <=> 5-Amino-6-(5'-phospho-D-ribitylamino)uracil. 5-Amino-6-(5'-phospho-D-ribitylamino)uracil + NADP+ <=> 5-Amino-6-(5'-phosphoribosylamino)uracil + NADPH + H+ (R03458, EC 1.1.1.193). Catalysed by diaminohydroxyphosphoribosylaminopyrimidine deaminase / 5-amino-6-(5-phosphoribosylamino)uracil reductase: ribD.
(4) 5-Amino-6-(5'-phospho-D-ribitylamino)uracil <=> 5-Amino-6-(1-D-ribitylamino)uracil. Reaction R07280. No gene is listed for this step.
(5) New starting compound: D-Ribulose 5-phosphate <=> L-3,4-Dihydroxybutan-2-one 4-phosphate. D-Ribulose 5-phosphate <=> L-3,4-Dihydroxybutan-2-one 4-phosphate + Formate (R07281, EC 4.1.99.12). Catalysed by 3,4-dihydroxy 2-butanone 4-phosphate synthase / GTP cyclohydrolase II: ribBA.
(6) 5-Amino-6-(1-D-ribitylamino)uracil + L-3,4-Dihydroxybutan-2-one 4-phosphate <=> 6,7-Dimethyl-8-(D-ribityl)lumazine. 5-Amino-6-(1-D-ribitylamino)uracil + L-3,4-Dihydroxybutan-2-one 4-phosphate <=> 6,7-Dimethyl-8-(D-ribityl)lumazine + 2 H2O + Orthophosphate (R04457, EC 2.5.1.78). Catalysed by 6,7-dimethyl-8-ribityllumazine synthase: ribH1 (FIU81_08330).
(7) 6,7-Dimethyl-8-(D-ribityl)lumazine <=> Riboflavin. 2 6,7-Dimethyl-8-(D-ribityl)lumazine <=> Riboflavin + 5-Amino-6-(1-D-ribitylamino)uracil (R00066, EC 2.5.1.9). Catalysed by riboflavin synthase: ribE (FIU81_08340).
(8) Riboflavin <=> FMN. ATP + Riboflavin <=> ADP + FMN (R00549, EC 2.7.1.26). Catalysed by riboflavin kinase / FMN adenylyltransferase: ribF (FIU81_13170).
(9) FMN <=> FAD. ATP + FMN <=> Diphosphate + FAD (R00161, EC 2.7.7.2). Catalysed by riboflavin kinase / FMN adenylyltransferase: ribF.

## Heme biosynthesis, plants and bacteria, glutamate => heme (module M00121, partly present)
(1) L-Glutamate <=> L-Glutamyl-tRNA(Glu). tRNA(Glu) + L-Glutamate + ATP <=> L-Glutamyl-tRNA(Glu) + Diphosphate + AMP (R05578, EC 6.1.1.17). Catalysed by glutamyl-tRNA synthetase: gltX1 (FIU81_06050), gltX3 (FIU81_12555).
(2) L-Glutamyl-tRNA(Glu) <=> (S)-4-Amino-5-oxopentanoate. Reaction R04109. No gene is listed for this step.
(3) (S)-4-Amino-5-oxopentanoate <=> 5-Aminolevulinate. Reaction R02272. No gene is listed for this step.
(4) 5-Aminolevulinate <=> Porphobilinogen. 2 5-Aminolevulinate <=> Porphobilinogen + 2 H2O (R00036, EC 4.2.1.24). Catalysed by porphobilinogen synthase: hemB (FIU81_09300).
(5) Porphobilinogen <=> Hydroxymethylbilane. 4 Porphobilinogen + H2O <=> Hydroxymethylbilane + 4 Ammonia (R00084, EC 2.5.1.61). Catalysed by hydroxymethylbilane synthase: hemC (FIU81_02730).
(6) Hydroxymethylbilane <=> Uroporphyrinogen III. Hydroxymethylbilane <=> Uroporphyrinogen III + H2O (R03165, EC 4.2.1.75). Catalysed by uroporphyrinogen-III synthase: FIU81_00135.
(7) Uroporphyrinogen III <=> Coproporphyrinogen III. Uroporphyrinogen III <=> Coproporphyrinogen III + 4 CO2 (R03197, EC 4.1.1.37). Catalysed by uroporphyrinogen decarboxylase: hemE (FIU81_02735).
(8) Coproporphyrinogen III <=> Protoporphyrinogen IX. Coproporphyrinogen III + Oxygen <=> Protoporphyrinogen IX + 2 CO2 + 2 H2O (R03220, EC 1.3.3.3). Catalysed by coproporphyrinogen III oxidase: hemF (FIU81_02755). Alternatively: Coproporphyrinogen III + 2 S-Adenosyl-L-methionine <=> Protoporphyrinogen IX + 2 CO2 + 2 L-Methionine + 2 5'-Deoxyadenosine (R06895, EC 1.3.98.3). Catalysed by oxygen-independent coproporphyrinogen III oxidase: hemN1 (FIU81_05640), hemN2 (FIU81_08945).
(9) Protoporphyrinogen IX => Protoporphyrin. Protoporphyrinogen IX + 3 Acceptor <=> Protoporphyrin + 3 Reduced acceptor (R12605, EC 1.3.99.-). Catalysed by protoporphyrinogen IX oxidase: FIU81_15865.
(10) Protoporphyrin <=> Heme. Protoporphyrin + Fe2+ <=> Heme + 2 H+ (R00310, EC 4.98.1.1). Catalysed by protoporphyrin/coproporphyrin ferrochelatase: hemH (FIU81_16290).

## Lysine biosynthesis, DAP aminotransferase pathway, aspartate => lysine (module M00527, partly present)
(1) L-Aspartate <=> 4-Phospho-L-aspartate. ATP + L-Aspartate <=> ADP + 4-Phospho-L-aspartate (R00480, EC 2.7.2.4). Catalysed by aspartate kinase: ask (FIU81_11915).
(2) 4-Phospho-L-aspartate <=> L-Aspartate 4-semialdehyde. L-Aspartate 4-semialdehyde + Orthophosphate + NADP+ <=> 4-Phospho-L-aspartate + NADPH + H+ (R02291, EC 1.2.1.11). Catalysed by aspartate-semialdehyde dehydrogenase: asd2 (FIU81_14845).
(3) L-Aspartate 4-semialdehyde <=> (2S,4S)-4-Hydroxy-2,3,4,5-tetrahydrodipicolinate. L-Aspartate 4-semialdehyde + Pyruvate <=> (2S,4S)-4-Hydroxy-2,3,4,5-tetrahydrodipicolinate + H2O (R10147, EC 4.3.3.7). Catalysed by 4-hydroxy-tetrahydrodipicolinate synthase: dapA (FIU81_15315).
(4) (2S,4S)-4-Hydroxy-2,3,4,5-tetrahydrodipicolinate <=> 2,3,4,5-Tetrahydrodipicolinate. 2,3,4,5-Tetrahydrodipicolinate + NAD+ + H2O <=> (2S,4S)-4-Hydroxy-2,3,4,5-tetrahydrodipicolinate + NADH + H+ (R04198, EC 1.17.1.8). Catalysed by 4-hydroxy-tetrahydrodipicolinate reductase: dapB (FIU81_14470). Alternatively: 2,3,4,5-Tetrahydrodipicolinate + NADP+ + H2O <=> (2S,4S)-4-Hydroxy-2,3,4,5-tetrahydrodipicolinate + NADPH + H+ (R04199, EC 1.17.1.8). Catalysed by 4-hydroxy-tetrahydrodipicolinate reductase: dapB.
(5) 2,3,4,5-Tetrahydrodipicolinate <=> LL-2,6-Diaminoheptanedioate. Reaction R07613. No gene is listed for this step.
(6) LL-2,6-Diaminoheptanedioate <=> meso-2,6-Diaminoheptanedioate (R02735, EC 5.1.1.7). Catalysed by diaminopimelate epimerase: dapF (FIU81_01095).
(7) meso-2,6-Diaminoheptanedioate <=> L-Lysine. meso-2,6-Diaminoheptanedioate <=> L-Lysine + CO2 (R00451, EC 4.1.1.20). Catalysed by diaminopimelate decarboxylase: lysA (FIU81_14015).

## Siroheme biosynthesis, glutamyl-tRNA => siroheme (module M00846, partly present)
(1) L-Glutamyl-tRNA(Glu) <=> (S)-4-Amino-5-oxopentanoate. Reaction R04109. No gene is listed for this step.
(2) (S)-4-Amino-5-oxopentanoate <=> 5-Aminolevulinate. Reaction R02272. No gene is listed for this step.
(3) 5-Aminolevulinate <=> Porphobilinogen. Reaction R00036 (hemB), as in step 4 of module M00121.
(4) Porphobilinogen <=> Hydroxymethylbilane. Reaction R00084 (hemC), as in step 5 of module M00121.
(5) Hydroxymethylbilane <=> Uroporphyrinogen III. Reaction R03165 (FIU81_00135), as in step 6 of module M00121.
(6) Uroporphyrinogen III <=> Precorrin 2. 2 S-Adenosyl-L-methionine + Uroporphyrinogen III <=> 2 S-Adenosyl-L-homocysteine + Precorrin 2 (R03194, EC 2.1.1.107). Catalysed by uroporphyrin-III C-methyltransferase / precorrin-2 dehydrogenase / sirohydrochlorin ferrochelatase: cysG (FIU81_05255); uroporphyrin-III C-methyltransferase: sumT (FIU81_13740).
(7) Precorrin 2 <=> Sirohydrochlorin. Precorrin 2 + NAD+ <=> Sirohydrochlorin + NADH + H+ (R03947, EC 1.3.1.76). Catalysed by uroporphyrin-III C-methyltransferase / precorrin-2 dehydrogenase / sirohydrochlorin ferrochelatase: cysG.
(8) Sirohydrochlorin <=> Siroheme. Siroheme + 2 H+ <=> Fe2+ + Sirohydrochlorin (R02864, EC 4.99.1.4). Catalysed by uroporphyrin-III C-methyltransferase / precorrin-2 dehydrogenase / sirohydrochlorin ferrochelatase: cysG.

## Glyoxylate cycle (module M00012, partly present)
(1) Acetyl-CoA + Oxaloacetate <=> Citrate. Citrate + CoA <=> Acetyl-CoA + H2O + Oxaloacetate (R00351, EC 2.3.3.1). Catalysed by citrate synthase: gltA1 (FIU81_06045).
(2) Citrate <=> cis-Aconitate. Citrate <=> cis-Aconitate + H2O (R01325, EC 4.2.1.3). Catalysed by aconitate hydratase: acnA (FIU81_09975).
(3) cis-Aconitate <=> Isocitrate. Isocitrate <=> cis-Aconitate + H2O (R01900, EC 4.2.1.3). Catalysed by aconitate hydratase: acnA.
(4) Isocitrate <=> Glyoxylate. Reaction R00479. No gene is listed for this step.
(5) Acetyl-CoA + Glyoxylate <=> (S)-Malate. (S)-Malate + CoA <=> Acetyl-CoA + H2O + Glyoxylate (R00472, EC 2.3.3.9). Catalysed by malate synthase: glcB (FIU81_11215).
(6) (S)-Malate <=> Oxaloacetate. (S)-Malate + NAD+ <=> Oxaloacetate + NADH + H+ (R00342, EC 1.1.1.37). Catalysed by malate dehydrogenase: mdh (FIU81_04095).

## Ubiquinone biosynthesis, prokaryotes, chorismate (+ polyprenyl-PP) => ubiquinol (module M00117, partly present)
(1) Chorismate <=> 4-Hydroxybenzoate. Reaction R01302. No gene is listed for this step.
(2) 4-Hydroxybenzoate + all-trans-Polyprenyl diphosphate <=> 4-Hydroxy-3-polyprenylbenzoate. all-trans-Polyprenyl diphosphate + 4-Hydroxybenzoate <=> 4-Hydroxy-3-polyprenylbenzoate + Diphosphate (R05000, EC 2.5.1.39). Catalysed by 4-hydroxybenzoate polyprenyltransferase: ubiA (FIU81_00465).
